AGORA2 Lactobacillus acidipiscis KCTC 13900: Vitamin B6 metabolism
Organism: Lactobacillus acidipiscis KCTC 13900
5 reactions and 2 genes.
Reactions are grouped by the subsystem they have in other AGORA2 strains.

reaction | equation | compartment | EC | gene rule | PMID
E4PD: Erythrose 4-phosphate dehydrogenase | D-Erythrose 4-phosphate + Water + Nicotinamide adenine dinucleotide <=> 4-Phospho-D-erythronate + 2 proton + Nicotinamide adenine dinucleotide - reduced | cytoplasm | 1.2.1.72 | GSS_RS07570 | -
PLPS: Pyridoxine biosynthesis glutamine amidotransferase | Glyceraldehyde 3-phosphate + L-glutamine + D-ribulose 5-phosphate(2-) => L-glutamate + 3 Water + proton + hydrogenphosphate + Pyridoxal 5-phosphate | cytoplasm | 2.4.2.- | - | -
PYDAMK: Pyridoxamine Kinase | ATP + Pyridoxamine => ADP + proton + Pyridoxamine 5-phosphate | cytoplasm | 2.7.1.35 | GSS_RS02230 | -
PYDXK: Pyridoxal Kinase | ATP + Pyridoxal => ADP + proton + Pyridoxal 5-phosphate | cytoplasm | 2.7.1.35 | GSS_RS02230 | -
PYDXNK: Pyridoxine Kinase | ATP + Pyridoxine => ADP + proton + Pyridoxine 5-phosphate | cytoplasm | 2.7.1.35 | GSS_RS02230 | -

Genes: GSS_RS07570, GSS_RS02230